Pentose phosphate pathway in Escherichia coli BCE008 MS 13
Subsystem of AGORA2 Escherichia coli BCE008 MS 13, a genome-scale metabolic model of Escherichia coli BCE008 MS 13, version 2.01. It holds 30 reactions and 42 genes.

1. 5-dehydro-D-gluconate reductase, EC 1.1.1.69
   5-Dehydro-D-gluconate + proton + Nicotinamide adenine dinucleotide phosphate - reduced <=> D-gluconate + Nicotinamide adenine dinucleotide phosphate  (cytosol)

2. gluconokinase, EC 2.7.1.12
   ATP + D-gluconate => 6-Phospho-D-gluconate + ADP + proton  (cytosol)
   Genes: (WP_000108330.1 or ECBCE008MS13_RS04530) or (ECBCE008MS13_RS04530 or WP_000108330.1)

3. 6-phosphogluconate dehydratase, EC 4.2.1.12
   6-Phospho-D-gluconate => 2-Dehydro-3-deoxy-D-gluconate 6-phosphate + Water  (cytosol)
   Genes: 1116471.3.2267_2.peg

4. 2-dehydro-3-deoxy-phosphogluconate aldolase, EC 4.1.2.14
   2-Dehydro-3-deoxy-D-gluconate 6-phosphate => Glyceraldehyde 3-phosphate + Pyruvate  (cytosol)

5. 2-Deoxy-D-ribose-5-phosphate acetaldehyde-lyase, EC 4.1.2.4
   2-deoxy-D-ribose 5-phosphate(2-) <=> Acetaldehyde + Glyceraldehyde 3-phosphate  (cytosol)
   Genes: ECBCE008MS13_RS22770

6. Transaldolase, EC 2.2.1.2
   Glyceraldehyde 3-phosphate + Sedoheptulose 7-phosphate <=> D-Erythrose 4-phosphate + D-Fructose 6-phosphate  (cytosol)
   Genes: 1116471.3.194_41.peg or 1116471.3.2941_41.peg

7. Sedoheptulose 1,7-bisphosphate D-glyceraldehyde-3-phosphate-lyase, EC 4.1.2.13
   Sedoheptulose 1,7-bisphosphate <=> Dihydroxyacetone phosphate + D-Erythrose 4-phosphate  (cytosol)
   Genes: (ECBCE008MS13_RS28125 or ECBCE008MS13_RS07010) or ECBCE008MS13_RS11970 or WP_000440781.1

8. Transketolase, EC 2.2.1.1
   D-Erythrose 4-phosphate + D-xylulose 5-phosphate(2-) <=> D-Fructose 6-phosphate + Glyceraldehyde 3-phosphate  (cytosol)
   Genes: 1116471.3.2942_42.peg or 1116471.3.3690_42.peg

9. D-xylulose-5-phosphate:thiamin diphosphate glycolaldehydetransferase
   proton + Thiamine diphosphate + D-xylulose 5-phosphate(2-) <=> alpha,beta-Dihydroxyethyl-ThDP + Glyceraldehyde 3-phosphate  (cytosol)
   Genes: WP_001408462.1

10. Transketolase, EC 2.2.1.1
   alpha-D-Ribose 5-phosphate + D-xylulose 5-phosphate(2-) <=> Glyceraldehyde 3-phosphate + Sedoheptulose 7-phosphate  (cytosol)
   Genes: 1116471.3.2942_42.peg or 1116471.3.3690_42.peg

11. ATPSedoheptulose 7-phosphate 1-phosphotransferase, EC 2.7.1.11
   ATP + Sedoheptulose 7-phosphate => ADP + proton + Sedoheptulose 1,7-bisphosphate  (cytosol)
   Genes: ECBCE008MS13_RS01860

12. Phosphogluconate Dehydrogenase, EC 1.1.1.351, 1.1.1.44
   6-Phospho-D-gluconate + Nicotinamide adenine dinucleotide phosphate => Carbon dioxide + Nicotinamide adenine dinucleotide phosphate - reduced + D-ribulose 5-phosphate(2-)  (cytosol)
   Genes: 1116471.3.2499_18.peg

13. Ribulose 5-Phosphate 3-Epimerase, EC 5.1.3.1
   D-ribulose 5-phosphate(2-) <=> D-xylulose 5-phosphate(2-)  (cytosol)
   Genes: WP_000816280.1 or ECBCE008MS13_RS04775

14. Ribose-5-Phosphate Isomerase, EC 5.3.1.6
   alpha-D-Ribose 5-phosphate <=> D-ribulose 5-phosphate(2-)  (cytosol)
   Genes: 1116471.3.5016_40.peg

15. Deoxyribokinase, EC 2.7.1.15
   ATP + 2-deoxy-D-ribose => 2-deoxy-D-ribose 5-phosphate(2-) + ADP + proton  (cytosol)
   Genes: WP_000621656.1 or ECBCE008MS13_RS02685 or WP_001300603.1

16. 2-Deoxy-D-Ribose 1-Phosphate 1, 5-Phosphomutase Ec:5.4.2.7
   2-Deoxy-D-ribose 1-phosphate <=> 2-deoxy-D-ribose 5-phosphate(2-)  (cytosol)
   Genes: (WP_001412351.1 or ECBCE008MS13_RS22760 or WP_000090615.1) or ECBCE008MS13_RS00710

17. glucose 6-phosphate dehydrogenase
   D-Glucose 6-phosphate + Nicotinamide adenine dinucleotide phosphate => 6-phospho-D-glucono-1,5-lactone + proton + Nicotinamide adenine dinucleotide phosphate - reduced  (cytosol)
   Genes: WP_000301727.1 or ECBCE008MS13_RS13295

18. 6-Phosphogluconolactonase, EC 3.1.1.31
   6-phospho-D-glucono-1,5-lactone + Water => 6-Phospho-D-gluconate + proton  (cytosol)
   Genes: 1116471.3.875_32.peg

19. Glucose dehydrogenase (ubiquinone-8 as acceptor), periplasmatic
   D-glucose [periplasm] + Water [periplasm] + Ubiquinone-8 [cytosol] => D-gluconate [periplasm] + proton [periplasm] + Ubiquinol-8 [cytosol]

20. D-glucose:ubiquinone oxidoreductase
   D-glucose + Ubiquinone-8 => Gluconolactone + Ubiquinol-8  (cytosol)
   Genes: WP_001408222.1

21. beta-D-Glucose:quinone 1-oxoreductase (menaquinone)
   beta D-glucose + Menaquinone 8 <=> Gluconolactone + Menaquinol 8  (cytosol)
   Genes: 1116471.3.308_17.peg

22. beta-D-Glucose:quinone 1-oxoreductase (ubiquinone), irreversible
   beta D-glucose + Ubiquinone-8 => Gluconolactone + Ubiquinol-8  (cytosol)
   Genes: 1116471.3.308_17.peg

23. ATP:Sedoheptulose 1-Phosphotransferase, EC 2.7.1.3
   Sedoheptulose + ATP <=> Sedoheptulose 1-phosphate + ADP + proton  (cytosol)
   Genes: ECBCE008MS13_RS01520

24. L-idonate 5-dehydrogenase, EC 1.1.1.264
   5-Dehydro-D-gluconate + proton + Nicotinamide adenine dinucleotide - reduced <=> L-Idonate + Nicotinamide adenine dinucleotide  (cytosol)

25. Phosphopentomutase, EC 5.4.2.-, 5.4.2.2, 5.4.2.7
   alpha-D-Ribose 1-phosphate <=> alpha-D-Ribose 5-phosphate  (cytosol)
   Genes: (WP_001412351.1 or ECBCE008MS13_RS22760 or WP_000090615.1) or (ECBCE008MS13_RS16505 or WP_000775794.1) or ECBCE008MS13_RS00710

26. Phosphoribosylpyrophosphate Synthetase, EC 2.7.6.1
   ATP + alpha-D-Ribose 5-phosphate <=> AMP + proton + 5-Phospho-alpha-D-ribose 1-diphosphate  (cytosol)
   Genes: WP_001298109.1 or ECBCE008MS13_RS17045

27. Ribokinase, EC 2.7.1.15
   ATP + D-ribose => ADP + proton + alpha-D-Ribose 5-phosphate  (cytosol)
   Genes: WP_000621656.1 or ECBCE008MS13_RS02685 or WP_001300603.1

28. D-Ribulokinase, EC 2.7.1.47
   ATP + D-ribulose => ADP + proton + D-ribulose 5-phosphate(2-)  (cytosol)
   Genes: (WP_001408196.1 or ECBCE008MS13_RS22385) or ECBCE008MS13_RS11990 or (ECBCE008MS13_RS11935 or WP_001195566.1)

29. L-ribulokinase (L-ribulose), EC 2.7.1.16
   ATP + L-Ribulose => ADP + proton + L-Ribulose 5-phosphate  (cytosol)
   Genes: WP_001408196.1 or ECBCE008MS13_RS22385

30. Xylulokinase, EC 2.7.1.17
   ATP + D-xylulose => ADP + proton + D-xylulose 5-phosphate(2-)  (cytosol)
   Genes: ECBCE008MS13_RS03915 or ECBCE008MS13_RS12015